filtered-Reactions.tbl (DriesClose/Validation-PaRMMoSaHN): ethylmalonyl-CoA pathway
Organism: an organism or community that the file does not name
14 reactions and 5 genes.

reaction | equation | compartment | EC | gene rule | PMID
Acetyl-CoA:acetyl-CoA C-acetyltransferase | 2 Acetyl-CoA <=> CoA + Acetoacetyl-CoA | cytosol | 2.3.1.16, 2.3.1.9 | OCPOBL_18985 | -
(R)-3-Hydroxybutanoyl-CoA:NADP+ oxidoreductase | H+ + NADPH + Acetoacetyl-CoA => NADP + (R)-3-Hydroxybutanoyl-CoA | cytosol | 1.1.1.36 | OCPOBL_03325 or OCPOBL_21570 or OCPOBL_27160 | -
(3R)-3-Hydroxybutanoyl-CoA hydro-lyase | (R)-3-Hydroxybutanoyl-CoA <=> H2O + Crotonyl-CoA | cytosol | 4.2.1.150 | - | -
(S)-3-Hydroxybutanoyl-CoA hydro-lyase | (S)-3-Hydroxybutyryl-CoA <=> H2O + Crotonyl-CoA | cytosol | 4.2.1.150 | - | -
rxn03874 | H+ + H2O + Crotonyl-CoA <=> 3-Hydroxybutanoyl-CoA | cytosol | 4.2.1.150 | - | -
(S)-3-Hydroxybutanoyl-CoA:NADP+ oxidoreductase | 2 H+ + NADPH + Acetoacetyl-CoA => NADP + 3-Hydroxybutanoyl-CoA | cytosol | 1.1.1.157 | OCPOBL_03325 or OCPOBL_18975 or OCPOBL_21570 or OCPOBL_27160 | -
3_Hydroxybutyryl_CoA_reductase | NAD + M_3_Hydroxybutyryl_CoA <=> 2 H+ + NADH + Acetoacetyl-CoA | cytosol | 1.1.1.36 | OCPOBL_03325 or OCPOBL_21570 or OCPOBL_27160 | -
butanoyl-CoA:acetyl-CoA C-butanoyltransferase | Acetyl-CoA + Butyryl-CoA <=> CoA + 3-Oxohexanoyl-CoA | cytosol | 2.3.1.9, 2.3.1.16 | OCPOBL_18985 | -
(3R)-3-Hydroxyacyl-CoA:NADP+ oxidoreductase | H+ + NADPH + 3-Oxohexanoyl-CoA <=> NADP + (R)-Hydroxyhexanoyl-CoA | cytosol | 1.1.1.36 | OCPOBL_03325 or OCPOBL_21570 or OCPOBL_27160 | -
(3R)-3-Hydroxyacyl-CoA:NADP+ oxidoreductase | NADP + (R)-3-Hydroxyacyl-CoA <=> H+ + NADPH + 3-Oxoacyl-CoA | cytosol | 1.1.1.36 | OCPOBL_03325 or OCPOBL_21570 or OCPOBL_27160 | -
(3R)-3-Hydroxyacyl-CoA:NADP+ oxidoreductase | H+ + NADPH + 3-Oxodecanoyl-CoA <=> NADP + (R)-Hydroxydecanoyl-CoA | cytosol | 1.1.1.36 | OCPOBL_03325 or OCPOBL_21570 or OCPOBL_27160 | -
(R)-Hydroxyacyl-CoA:NADP oxidoreductase | H+ + NADPH + 3-Oxododecanoyl-CoA <=> NADP + (R)-3-Hydroxydodecanoyl-CoA | cytosol | 1.1.1.36 | OCPOBL_03325 or OCPOBL_21570 or OCPOBL_27160 | -
(3R)-3-Hydroxyacyl-CoA:NADP+ oxidoreductase | H+ + NADPH + 3-Oxotetradecanoyl-CoA <=> NADP + (R)-3-hydroxytetradecanoyl-coa | cytosol | 1.1.1.36 | OCPOBL_03325 or OCPOBL_21570 or OCPOBL_27160 | -
(3R)-3-Hydroxyacyl-CoA:NADP+ oxidoreductase | H+ + NADPH + 3-Oxooctanoyl-CoA <=> NADP + (R)-Hydroxyoctanoyl-CoA | cytosol | 1.1.1.36 | OCPOBL_03325 or OCPOBL_21570 or OCPOBL_27160 | -

Genes: OCPOBL_18985, OCPOBL_03325, OCPOBL_21570, OCPOBL_27160, OCPOBL_18975